AGORA2 Enterococcus faecalis ATCC 29200: Zeatin biosynthesis
Organism: Enterococcus faecalis ATCC 29200
3 reactions and 3 genes.

1. 2-Isopentenyl-diphosphate:ATP delta2-isopentenyltransferase
   ATP + Dimethylallyl diphosphate + H+ <-> Isopentenyladenosine-5-triphosphate + Diphosphate  (cytosol)
   Genes: UMK_RS18020 or WP_002386219.1

2. O-Acetyl-L-serine acetate-lyase (adding N6-substituted adenine)
   O-Acetyl-L-serine + trans-Zeatin <-> Acetate + H+ + Lupinate  (cytosol)
   Genes: WP_002363948.1

3. 2-Isopentenyl-diphosphate:ADP delta2-isopentenyltransferase
   ADP + Dimethylallyl diphosphate + H+ <-> Isopnetenyladenosine-5-diphosphate + Diphosphate  (cytosol)
   Genes: UMK_RS18020 or WP_002386219.1